One subsystem of AGORA2 Escherichia coli KTE223, a genome-scale metabolic model of Escherichia coli KTE223, version 2.01: 9 reactions and 21 genes.

reaction | equation | compartment | EC | gene rule | PMID
3, 4-Dihydroxyphenylethyleneglycol:NAD+ Oxidoreductase | 3,4-Dihydroxymandelaldehyde + H+ + NADH <=> 3,4-Dihydroxyphenylethyleneglycol + NAD+ | cytosol | 1.1.1.1 | A17K_RS14195 or WP_000234746.1 or A17K_RS02235 or A17K_RS21510 or A17K_RS18910 or WP_000737369.1 or A17K_RS13300 or A17K_RS00525 or A17K_RS17500 | -
Arogenate dehydrogenase (NAD+) | L-Arogenate + NAD+ <=> CO2 + NADH + L-tyrosine | cytosol | 1.3.1.43 | 1181769.3.3330_10_23.peg | -
2-iminoacetate synthase | S-Adenosyl-L-methionine + NADPH + L-tyrosine <=> 5-Deoxyadenosine + H+ + Iminoglycine + L-methionine + NADP+ + p-Cresol | cytosol | - | 1181769.3.15.peg | -
Tyrosine Transaminase | 2-Oxoglutarate + L-tyrosine <=> 3-(4-hydroxyphenyl)pyruvate + L-glutamate | cytosol | 2.6.1.1, 2.6.1.5, 2.6.1.57, 2.6.1.9 | 1181769.3.1457_21.peg or 1181769.3.1551_21.peg or 1181769.3.2760_20.peg or 1181769.3.3367_21.peg or 1181769.3.460_21.peg or 1181769.3.94_16.peg | -
4-Hydroxyphenylpyruvate:Oxygen Oxidoreductase | 3-(4-hydroxyphenyl)pyruvate + O2 => CO2 + homogentisate | cytosol | 1.13.11.27 | A17K_RS21785 or A17K_RS21785 | -
4-Hydroxyphenylpyruvate:oxygen oxidoreductase (decarboxylating) | 2 3-(4-hydroxyphenyl)pyruvate + O2 => 2 4-hydroxyphenylacetate + 2 CO2 | cytosol | - | WP_000815365.1 | -
3-Maleylpyruvate cis-trans-isomerase | Maleylpyruvate <=> 3-Fumarylpyruvate | cytosol | - | WP_000861334.1 | -
prephenate dehydrogenase | NAD+ + Prephenate => 3-(4-hydroxyphenyl)pyruvate + CO2 + NADH | cytosol | 1.3.1.12 | 1181769.3.3330_10_23.peg | -
PrephenateNADP+ oxidoreductase(decarboxylating) | NADP+ + Prephenate => 3-(4-hydroxyphenyl)pyruvate + CO2 + NADPH | cytosol | 1.3.1.13 | A17K_RS07560 | -

Genes: 1181769.3.15.peg, A17K_RS14195, WP_000234746.1, A17K_RS02235, A17K_RS21510, A17K_RS18910, WP_000737369.1, A17K_RS13300, A17K_RS00525, A17K_RS17500, A17K_RS21785, WP_000815365.1, 1181769.3.3330_10_23.peg, WP_000861334.1, A17K_RS07560, 1181769.3.1457_21.peg, 1181769.3.1551_21.peg, 1181769.3.2760_20.peg, 1181769.3.3367_21.peg, 1181769.3.460_21.peg, 1181769.3.94_16.peg

Subsystem: Tyrosine metabolism